# Mycolic acid biosynthesis - Escherichia coli K-12 DH10B
KEGG pathway ecd00074
Organism: Escherichia coli K-12 DH10B (Prokaryotes > Bacteria > Enterobacteria > Escherichia)
The steps and any description are KEGG's general ones. This genome's genes are matched to them by orthology.
Class: Metabolism > Lipid metabolism

Mycolic acids are alpha-alkyl, beta-hydroxy long-chain fatty acids, which are essential components of the cell walls of mycobacteria and related bacteria such as Nocardia and Rhodococcus. The structures of mycolic acids are composed of a meromycolic chain and an alpha-branch. Functional groups and carbon chain lengths vary depending on the genus, species and strain levels of bacteria. Corynebacteria also synthesize mycolic acids, called corynomycolic acids, which are shorter and less modified than mycobacterial mycolic acids. In mycobacteria, the biosynthetic pathway starts with de novo synthesis and elongation of fatty acids by FAS I and FAS II, respectively. FAS II products undergo further elongation, desaturation and modification to produce meromycolic acids, while carboxylation of very-long-chain acyl-CoA further elongated by FAS I yields carboxyacyl-CoA (alpha-branch). Mycolic beta-ketoester formed by condensation of the activated meromycolic chain and the carboxylated acyl chain, upon reduction, leads to the mature mycolate, TMM (trehalose monomycolate). Mycolyltransferase (Ag85) then catalyzes the transfer of a mycolate from TMM to the cell wall arabinogalactan and to other TMMs to form mAGP and TDM (trehalose dimycolate), respectively.

Reactions
Malonyl-CoA + Acyl-carrier protein => Malonyl-[acyl-carrier protein]. Malonyl-CoA + Acyl-carrier protein <=> CoA + Malonyl-[acyl-carrier protein] (R01626, EC 2.3.1.39). Catalysed by [acyl-carrier-protein] S-malonyltransferase: fabD (ECDH10B_1164).
Apo-[acyl-carrier protein] => Acyl-carrier protein. CoA + Apo-[acyl-carrier protein] <=> Adenosine 3',5'-bisphosphate + Acyl-carrier protein (R01625, EC 2.7.8.7). Catalysed by enterobactin synthetase component D / holo-[acyl-carrier protein] synthase: entD (ECDH10B_0542), entD (ECDH10B_0650).

Other genes on the map
acpP (ECDH10B_1166): acyl carrier protein (ACP) [K02078]
